One subsystem of bin37.fa_assembly.RAST.mdl (vicru93/Community-scale-metabolic-modelling-in-AD), a genome-scale metabolic model of an organism or community that the file does not name: 8 reactions and 6 genes.
The model file names no subsystems; reactions are grouped by the subsystem or pathway that their identifiers have in BiGG, VMH, KEGG or MetaCyc, so a group may be only a fragment of its pathway.

1. N-acetylmuramate 6-phosphate hydro-lyase (N-acetyl-D-glucosamine 6-phosphate forming), EC 4.2.1.126
   H2O + MurNAc 6-phosphate ⇌ H+ + D-Lactate + N-Acetyl-D-glucosamine 6-phosphate  (cytosol)
   Genes: bin37.fa_assembly.RAST.CDS.1382
   KEGG R08555; MetaNetX MNXR95273

2. phosphoenolpyruvate:N-acetyl-D-mannosamine C-(1-carboxyvinyl)transferase (phosphate-hydrolysing, 2-carboxy-2-oxoethyl-forming), EC 2.5.1.56, 4.1.3.19
   H2O + Phosphoenolpyruvate + N-Acetyl-D-mannosamine → Phosphate + Neu5Ac  (cytosol)
   Genes: bin37.fa_assembly.RAST.CDS.352
   Rhea 19276; KEGG R01804; MetaNetX MNXR95297

3. D-Glucosamine 1-phosphate 1,6-phosphomutase, EC 5.4.2.10
   D-Glucosamine1-phosphate ⇌ D-Glucosamine phosphate  (cytosol)
   Genes: bin37.fa_assembly.RAST.CDS.1570
   Rhea 23427; KEGG R02060; MetaNetX MNXR102526

4. D-glucosamine-6-phosphate aminohydrolase (ketol isomerizing), EC 3.5.99.6
   H2O + D-Glucosamine phosphate → NH3 + D-fructose-6-phosphate  (cytosol)
   Genes: bin37.fa_assembly.RAST.CDS.676 and bin37.fa_assembly.RAST.CDS.676_mRNA and bin37.fa_assembly.RAST.CDS.386
   KEGG R00765; MetaNetX MNXR138459

5. Acetyl-CoA:D-glucosamine-1-phosphate N-acetyltransferase, EC 2.3.1.157
   Acetyl-CoA + D-Glucosamine1-phosphate → N-Acetyl-D-glucosamine1-phosphate + CoA + H+  (cytosol)
   Rhea 13728; KEGG R05332; MetaNetX MNXR138455, MNXR109490

6. UTP:N-acetyl-alpha-D-glucosamine-1-phosphate uridylyltransferase, EC 2.7.7.23
   UTP + N-Acetyl-D-glucosamine1-phosphate → PPi + UDP-N-acetylglucosamine  (cytosol)
   Rhea 13512, 13510; KEGG R00416; MetaNetX MNXR138899, MNXR106519

7. Phosphoenolpyruvate:UDP-N-acetyl-D-glucosamine 1-carboxyvinyl-transferase, EC 2.5.1.7
   UDP-N-acetylglucosamine + Phosphoenolpyruvate → Phosphate + UDP-N-acetylglucosamine enolpyruvate  (cytosol)
   Rhea 18682, 18684; KEGG R00660; MetaNetX MNXR105032

8. UDP-N-acetylmuramate:NADP+ oxidoreductase, EC 1.1.1.158, 1.3.1.98
   UDP-N-acetylglucosamine enolpyruvate + NADPH + H+ → NADP + UDP-MurNAc  (cytosol)
   Rhea 12250, 12251; KEGG R03192; MetaNetX MNXR141983, MNXR141027

Subsystem: Amino sugar and nucleotide sugar metabolism